Glycolysis / Gluconeogenesis in an organism or community that the file does not name
Subsystem of lane121s003968_megahit (franciscozorrilla/soil_auxo), a genome-scale metabolic model of an organism or community that the file does not name. It holds 19 reactions and 31 genes.
The model file names no subsystems; reactions are grouped by the subsystem or pathway that their identifiers have in BiGG, VMH, KEGG or MetaCyc, so a group may be only a fragment of its pathway.

1. Alcohol dehydrogenase (ethanol, NADP), EC 1.1.1.1, 1.1.1.184, 1.1.1.2, 1.1.1.21, 1.1.1.71
   Ethanol + Nicotinamide adenine dinucleotide phosphate <-> Acetaldehyde + H+ + Nicotinamide adenine dinucleotide phosphate - reduced  (cytosol)
   Genes: k141_172_flag_0_multi_280_9733_len_876979_642

2. Enolase, EC 4.2.1.11
   D-Glycerate 2-phosphate <-> H2O + Phosphoenolpyruvate  (cytosol)
   Genes: k141_146_flag_0_multi_290_9836_len_423401_22

3. Pyruvate kinase, EC 2.7.1.40
   ADP + H+ + Phosphoenolpyruvate -> ATP + Pyruvate  (cytosol)
   Genes: k141_111_flag_1_multi_291_7251_len_424469_75 or k141_188_flag_0_multi_261_9797_len_154603_63

4. L-lactate dehydrogenase, EC 1.1.1.27
   L-Lactate + Nicotinamide adenine dinucleotide <-> H+ + Nicotinamide adenine dinucleotide - reduced + Pyruvate  (cytosol)
   Genes: k141_38_flag_0_multi_252_0980_len_494778_21

5. Pyruvate dehydrogenase, EC 1.2.1.51, 1.2.4.1, 1.8.1.4, 2.3.1.12
   Coenzyme A + Nicotinamide adenine dinucleotide + Pyruvate -> Acetyl-CoA + CO2 + Nicotinamide adenine dinucleotide - reduced  (cytosol)
   Genes: k141_172_flag_0_multi_280_9733_len_876979_313 and k141_172_flag_0_multi_280_9733_len_876979_314 and k141_172_flag_0_multi_280_9733_len_876979_315 and k141_172_flag_0_multi_280_9733_len_876979_316

6. Phosphoenolpyruvate synthase, EC 2.7.9.2
   ATP + H2O + Pyruvate -> AMP + 2 H+ + Phosphoenolpyruvate + Phosphate  (cytosol)
   Genes: k141_186_flag_0_multi_248_6246_len_680898_46

7. Glycine-cleavage complex, EC 1.8.1.4
   Dihydrolipolprotein H2S2X + Nicotinamide adenine dinucleotide -> H+ + Lipoylprotein S2X + Nicotinamide adenine dinucleotide - reduced  (cytosol)
   Genes: k141_172_flag_0_multi_280_9733_len_876979_56

8. Glucose-1-phosphate adenylyltransferase, EC 2.7.7.27
   ATP + D-Glucose 1-phosphate + H+ -> ADPglucose + Diphosphate  (cytosol)
   Genes: k141_111_flag_1_multi_291_7251_len_424469_354 or k141_111_flag_1_multi_291_7251_len_424469_355

9. Phosphoglycerate mutase, EC 5.4.2.1, 5.4.2.11, 5.4.2.12
   D-Glycerate 2-phosphate <-> 3-Phospho-D-glycerate  (cytosol)
   Genes: k141_146_flag_0_multi_290_9836_len_423401_23 or k141_172_flag_0_multi_280_9733_len_876979_868 or k141_186_flag_0_multi_248_6246_len_680898_111 or k141_186_flag_0_multi_248_6246_len_680898_649 or k141_38_flag_0_multi_252_0980_len_494778_126

10. Phosphoglycerate kinase, EC 2.7.2.3
   3-Phospho-D-glycerate + ATP <-> 3-Phospho-D-glyceroyl phosphate + ADP  (cytosol)
   Genes: k141_146_flag_0_multi_290_9836_len_423401_25

11. Glyceraldehyde-3-phosphate dehydrogenase, EC 1.2.1.12, 1.2.1.59
   Glyceraldehyde 3-phosphate + Nicotinamide adenine dinucleotide + Phosphate <-> 3-Phospho-D-glyceroyl phosphate + H+ + Nicotinamide adenine dinucleotide - reduced  (cytosol)
   Genes: k141_146_flag_0_multi_290_9836_len_423401_26

12. Glyceraldehyde-3-phosphate dehydrogenase (NAD(P)+) (phosphorylating), EC 1.2.1.13, 1.2.1.59
   3-Phospho-D-glyceroyl phosphate + H+ + Nicotinamide adenine dinucleotide phosphate - reduced -> Glyceraldehyde 3-phosphate + Nicotinamide adenine dinucleotide phosphate + Phosphate  (cytosol)
   Genes: k141_111_flag_1_multi_291_7251_len_424469_59

13. Fructose-bisphosphate aldolase, EC 4.1.2.13
   D-Fructose 1,6-bisphosphate <-> Dihydroxyacetone phosphate + Glyceraldehyde 3-phosphate  (cytosol)
   Genes: k141_146_flag_0_multi_290_9836_len_423401_232 or k141_186_flag_0_multi_248_6246_len_680898_178

14. Triose-phosphate isomerase, EC 5.3.1.1
   Dihydroxyacetone phosphate <-> Glyceraldehyde 3-phosphate  (cytosol)
   Genes: k141_146_flag_0_multi_290_9836_len_423401_24

15. Fructose-bisphosphatase, EC 3.1.3.11
   D-Fructose 1,6-bisphosphate + H2O -> D-Fructose 6-phosphate + Phosphate  (cytosol)
   Genes: k141_146_flag_0_multi_290_9836_len_423401_229

16. Phosphofructokinase, EC 2.7.1.11
   ATP + D-Fructose 6-phosphate -> ADP + D-Fructose 1,6-bisphosphate + H+  (cytosol)
   Genes: k141_111_flag_1_multi_291_7251_len_424469_76

17. Glucose-6-phosphate isomerase, EC 5.3.1.9
   D-Glucose 6-phosphate <-> D-Fructose 6-phosphate  (cytosol)
   Genes: k141_189_flag_1_multi_289_9910_len_386611_398

18. Glucose-6-phosphate phosphatase, EC 3.1.3.58, 3.1.3.9
   D-Glucose 6-phosphate + H2O -> D-Glucose + Phosphate  (cytosol)
   Genes: k141_111_flag_1_multi_291_7251_len_424469_383 or k141_172_flag_0_multi_280_9733_len_876979_231

19. Hexokinase (D-glucose:ATP), EC 2.7.1.1, 2.7.1.2
   ATP + D-Glucose -> ADP + D-Glucose 6-phosphate + H+  (cytosol)
   Genes: k141_169_flag_1_multi_273_9589_len_79890_77 or k141_189_flag_1_multi_289_9910_len_386611_238

Genes: k141_172_flag_0_multi_280_9733_len_876979_642, k141_146_flag_0_multi_290_9836_len_423401_22, k141_146_flag_0_multi_290_9836_len_423401_232, k141_186_flag_0_multi_248_6246_len_680898_178, k141_146_flag_0_multi_290_9836_len_423401_229, k141_111_flag_1_multi_291_7251_len_424469_383, k141_172_flag_0_multi_280_9733_len_876979_231, k141_146_flag_0_multi_290_9836_len_423401_26, k141_111_flag_1_multi_291_7251_len_424469_59, k141_172_flag_0_multi_280_9733_len_876979_56, k141_111_flag_1_multi_291_7251_len_424469_354, k141_111_flag_1_multi_291_7251_len_424469_355, k141_169_flag_1_multi_273_9589_len_79890_77, k141_189_flag_1_multi_289_9910_len_386611_238, k141_38_flag_0_multi_252_0980_len_494778_21, k141_172_flag_0_multi_280_9733_len_876979_313, k141_172_flag_0_multi_280_9733_len_876979_314, k141_172_flag_0_multi_280_9733_len_876979_315, k141_172_flag_0_multi_280_9733_len_876979_316, k141_111_flag_1_multi_291_7251_len_424469_76, k141_189_flag_1_multi_289_9910_len_386611_398, k141_146_flag_0_multi_290_9836_len_423401_25, k141_146_flag_0_multi_290_9836_len_423401_23, k141_172_flag_0_multi_280_9733_len_876979_868, k141_186_flag_0_multi_248_6246_len_680898_111, k141_186_flag_0_multi_248_6246_len_680898_649, k141_38_flag_0_multi_252_0980_len_494778_126, k141_186_flag_0_multi_248_6246_len_680898_46, k141_111_flag_1_multi_291_7251_len_424469_75, k141_188_flag_0_multi_261_9797_len_154603_63, k141_146_flag_0_multi_290_9836_len_423401_24